Pathway: O-Antigen repeat unit biosynthesis - Mycobacterium tuberculosis KZN 1435
KEGG pathway mtb00542
Organism: Mycobacterium tuberculosis KZN 1435 (Prokaryotes > Bacteria > Actinomycetota > Mycobacterium)
Derived from the reference map by orthology, which does not show that the pathway is active here.
Class: Metabolism > Glycan biosynthesis and metabolism

## Genes
  TBMG_02678: undecapaprenyl-phosphate alpha-N-acetylglucosaminyltransferase rfe [K02851; EC 2.7.8.33, 2.7.8.35]
